# Metabolic pathways - Mycobacterium dioxanotrophicus (part 5 of 9)
KEGG pathway mdx01100
Organism: Mycobacterium dioxanotrophicus (Prokaryotes > Bacteria > Actinomycetota > Mycobacterium)
Derived from the reference map by orthology, which does not show that the pathway is active here.

Pyrimidine degradation, uracil => beta-alanine, thymine => 3-aminoisobutanoate (module M00046, partly present)
6. (R)-3-Ureidoisobutyrate <=> (R)-3-Amino-2-methylpropanoate. (R)-3-Ureidoisobutyrate + H2O <=> (R)-3-Amino-2-methylpropanoate + CO2 + Ammonia (R04666, EC 3.5.1.6). Catalysed by beta-ureidopropionase / N-carbamoyl-L-amino-acid hydrolase: BTO20_32350, BTO20_34345.

Tyrosine degradation, tyrosine => homogentisate (module M00044, partly present)
1. L-Tyrosine <=> 3-(4-Hydroxyphenyl)pyruvate. L-Tyrosine + 2-Oxoglutarate <=> 3-(4-Hydroxyphenyl)pyruvate + L-Glutamate (R00734, EC 2.6.1.1, 2.6.1.9). Catalysed by aspartate aminotransferase: BTO20_00360; histidinol-phosphate aminotransferase: BTO20_02590, BTO20_13190, BTO20_14745, BTO20_17895, BTO20_28135.
2. 3-(4-Hydroxyphenyl)pyruvate <=> Homogentisate. 3-(4-Hydroxyphenyl)pyruvate + Oxygen <=> Homogentisate + CO2 (R02521, EC 1.13.11.27). Catalysed by 4-hydroxyphenylpyruvate dioxygenase: BTO20_12710.
3. Homogentisate <=> 4-Maleylacetoacetate. Homogentisate + Oxygen <=> 4-Maleylacetoacetate (R02519, EC 1.13.11.5). Catalysed by homogentisate 1,2-dioxygenase: BTO20_12715, BTO20_24865.
4. 4-Maleylacetoacetate <=> 4-Fumarylacetoacetate. Reaction R03181. No gene is listed for this step.
5. 4-Fumarylacetoacetate <=> Acetoacetate + Fumarate. Acetoacetate + Fumarate <=> 4-Fumarylacetoacetate + H2O (R01364, EC 3.7.1.2). Catalysed by fumarylacetoacetase: BTO20_12720.

Benzoate degradation, benzoate => catechol / methylbenzoate => methylcatechol (module M00551, partly present)
1. Benzoate <=> (1R,6S)-1,6-Dihydroxycyclohexa-2,4-diene-1-carboxylate. Benzoate + NADH + H+ + Oxygen <=> (1R,6S)-1,6-Dihydroxycyclohexa-2,4-diene-1-carboxylate + NAD+ (R05621, EC 1.14.12.10). Catalysed by benzoate/toluate 1,2-dioxygenase subunit alpha: BTO20_25635; benzoate/toluate 1,2-dioxygenase subunit beta: BTO20_25640; benzoate/toluate 1,2-dioxygenase reductase component: BTO20_25645.
2. (1R,6S)-1,6-Dihydroxycyclohexa-2,4-diene-1-carboxylate <=> Catechol. Reaction R00813. No gene is listed for this step.
3. New starting compound: Toluate <=> cis-1,2-Dihydroxy-4-methylcyclohexa-3,5-diene-1-carboxylate. Toluate + Oxygen + NADH + H+ <=> cis-1,2-Dihydroxy-4-methylcyclohexa-3,5-diene-1-carboxylate + NAD+ (R05290, EC 1.14.12.-). Catalysed by benzoate/toluate 1,2-dioxygenase subunit alpha: BTO20_25635; benzoate/toluate 1,2-dioxygenase subunit beta: BTO20_25640; benzoate/toluate 1,2-dioxygenase reductase component: BTO20_25645.
4. cis-1,2-Dihydroxy-4-methylcyclohexa-3,5-diene-1-carboxylate <=> 4-Methylcatechol. Reaction R05292. No gene is listed for this step.
5. New starting compound: o-Toluate <=> 1,2-Dihydroxy-6-methylcyclohexa-3,5-dienecarboxylate. o-Toluate + Oxygen + NADH + H+ <=> 1,2-Dihydroxy-6-methylcyclohexa-3,5-dienecarboxylate + NAD+ (R05428, EC 1.14.12.-). Catalysed by benzoate/toluate 1,2-dioxygenase subunit alpha: BTO20_25635; benzoate/toluate 1,2-dioxygenase subunit beta: BTO20_25640; benzoate/toluate 1,2-dioxygenase reductase component: BTO20_25645.
6. 1,2-Dihydroxy-6-methylcyclohexa-3,5-dienecarboxylate <=> 2,3-Dihydroxytoluene. Reaction R05314. No gene is listed for this step.
7. New starting compound: m-Methylbenzoate <=> 1,6-Dihydroxy-5-methylcyclohexa-2,4-dienecarboxylate. m-Methylbenzoate + NADH + Oxygen + H+ <=> 1,6-Dihydroxy-5-methylcyclohexa-2,4-dienecarboxylate + NAD+ (R05665, EC 1.14.12.-). Catalysed by benzoate/toluate 1,2-dioxygenase subunit alpha: BTO20_25635; benzoate/toluate 1,2-dioxygenase subunit beta: BTO20_25640; benzoate/toluate 1,2-dioxygenase reductase component: BTO20_25645.
8. 1,6-Dihydroxy-5-methylcyclohexa-2,4-dienecarboxylate <=> 2,3-Dihydroxytoluene. Reaction R05309. No gene is listed for this step.

Molybdenum cofactor biosynthesis, GTP => molybdenum cofactor (module M00880, partly present)
1. GTP <=> (8S)-3',8-Cyclo-7,8-dihydroguanosine 5'-triphosphate. GTP + S-Adenosyl-L-methionine + Reduced acceptor <=> (8S)-3',8-Cyclo-7,8-dihydroguanosine 5'-triphosphate + 5'-Deoxyadenosine + L-Methionine + Acceptor (R09394, EC 4.1.99.22). Catalysed by GTP 3',8-cyclase: BTO20_29865, BTO20_32340.
2. (8S)-3',8-Cyclo-7,8-dihydroguanosine 5'-triphosphate <=> Precursor Z. (8S)-3',8-Cyclo-7,8-dihydroguanosine 5'-triphosphate + H2O <=> Precursor Z + Diphosphate (R11372, EC 4.6.1.17). Catalysed by cyclic pyranopterin monophosphate synthase: BTO20_29890.
3. Precursor Z <=> Molybdopterin. Precursor Z + 2 Thiocarboxy-[sulfur-carrier protein] <=> Molybdopterin + 2 Sulfur-carrier protein (R09395, EC 2.8.1.12). Catalysed by molybdopterin synthase catalytic subunit: BTO20_29880.
4. Molybdopterin <=> Adenylated molybdopterin. Reaction R09726. No gene is listed for this step.
5. Adenylated molybdopterin <=> Molybdoenzyme molybdenum cofactor. Adenylated molybdopterin + Molybdate <=> Molybdoenzyme molybdenum cofactor + AMP + H2O (R09735, EC 2.10.1.1). Catalysed by molybdopterin molybdotransferase: BTO20_04670, BTO20_07415.

Betaine degradation, bacteria, betaine => pyruvate (module M00975, partly present)
1. Betaine <=> N,N-Dimethylglycine. Reaction R13016. No gene is listed for this step.
2. N,N-Dimethylglycine <=> Sarcosine. Reaction R01564 or R01565 or R13028. No gene is listed for this step.
3. Sarcosine <=> Glycine. Sarcosine + H2O + Oxygen <=> Glycine + Formaldehyde + Hydrogen peroxide (R00610, EC 1.5.3.1). Catalysed by sarcosine oxidase, subunit alpha: BTO20_27660; sarcosine oxidase, subunit beta: BTO20_27650; sarcosine oxidase, subunit delta: BTO20_27655; sarcosine oxidase, subunit gamma: BTO20_27665. Alternatively: Sarcosine + Tetrahydrofolate + Oxygen <=> Glycine + 5,10-Methylenetetrahydrofolate + Hydrogen peroxide (R12967, EC 1.5.3.24). Catalysed by sarcosine oxidase, subunit alpha: BTO20_27660; sarcosine oxidase, subunit beta: BTO20_27650; sarcosine oxidase, subunit delta: BTO20_27655; sarcosine oxidase, subunit gamma: BTO20_27665.
4. Glycine <=> L-Serine. 5,10-Methylenetetrahydrofolate + Glycine + H2O <=> Tetrahydrofolate + L-Serine (R00945, EC 2.1.2.1). Catalysed by glycine hydroxymethyltransferase: BTO20_08245, BTO20_27645, BTO20_32600.
5. L-Serine <=> Pyruvate. L-Serine <=> Pyruvate + Ammonia (R00220, EC 4.3.1.17, 4.3.1.19). Catalysed by L-serine dehydratase: BTO20_10225, BTO20_27635, BTO20_32595; threonine dehydratase: BTO20_18020.

Adenine ribonucleotide degradation, AMP => Urate (module M00958, partly present)
1. AMP <=> IMP. Reaction R00181. No gene is listed for this step.
2. IMP <=> Inosine. IMP + H2O <=> Inosine + Orthophosphate (R01126, EC 3.1.3.5). Catalysed by 5'-nucleotidase: BTO20_23100; 5'/3'-nucleotidase: BTO20_03515.
3. From the substrate of step 1: AMP <=> Adenosine. AMP + H2O <=> Adenosine + Orthophosphate (R00183, EC 3.1.3.5). Catalysed by 5'-nucleotidase: BTO20_23100; 5'/3'-nucleotidase: BTO20_03515.
4. Adenosine <=> Inosine. Adenosine + H2O <=> Inosine + Ammonia (R01560, EC 3.5.4.4). Catalysed by adenosine deaminase: BTO20_26910; purine-nucleoside/S-methyl-5'-thioadenosine phosphorylase / adenosine deaminase: BTO20_13645.
5. Inosine <=> Hypoxanthine. Inosine + Orthophosphate <=> Hypoxanthine + alpha-D-Ribose 1-phosphate (R01863, EC 2.4.2.1). Catalysed by purine-nucleoside phosphorylase: BTO20_26820; purine-nucleoside/S-methyl-5'-thioadenosine phosphorylase / adenosine deaminase: BTO20_13645.
6. Hypoxanthine <=> Xanthine. Reaction R01768 or R01769. No gene is listed for this step.
7. Xanthine <=> Urate. Reaction R02103 or R02107. No gene is listed for this step.

Phenylalanine biosynthesis, chorismate => phenylpyruvate => phenylalanine (module M00024, partly present)
1. Chorismate <=> Prephenate (R01715, EC 5.4.99.5). Catalysed by chorismate mutase: BTO20_01160, BTO20_16990, BTO20_28975.
2. Prephenate <=> Phenylpyruvate. Prephenate <=> Phenylpyruvate + H2O + CO2 (R01373, EC 4.2.1.51, 4.2.1.91). Catalysed by cyclohexadienyl dehydratase: BTO20_16995; prephenate dehydratase: BTO20_02150.
3. Phenylpyruvate <=> L-Phenylalanine. L-Phenylalanine + 2-Oxoglutarate <=> Phenylpyruvate + L-Glutamate (R00694, EC 2.6.1.1, 2.6.1.9). Catalysed by aspartate aminotransferase: BTO20_00360; histidinol-phosphate aminotransferase: BTO20_02590, BTO20_13190, BTO20_14745, BTO20_17895, BTO20_28135.

C10-C20 isoprenoid biosynthesis, bacteria (module M00364, partly present)
1. Dimethylallyl diphosphate + Isopentenyl diphosphate <=> Geranyl diphosphate. Dimethylallyl diphosphate + Isopentenyl diphosphate <=> Diphosphate + Geranyl diphosphate (R01658, EC 2.5.1.1). Catalysed by geranylgeranyl diphosphate synthase, type I: BTO20_13560, BTO20_31630; geranylgeranyl diphosphate synthase, type II: BTO20_05130, BTO20_36125.
2. Geranyl diphosphate + Isopentenyl diphosphate <=> trans,trans-Farnesyl diphosphate. Geranyl diphosphate + Isopentenyl diphosphate <=> Diphosphate + trans,trans-Farnesyl diphosphate (R02003, EC 2.5.1.10). Catalysed by geranylgeranyl diphosphate synthase, type I: BTO20_13560, BTO20_31630; geranylgeranyl diphosphate synthase, type II: BTO20_05130, BTO20_36125.
3. trans,trans-Farnesyl diphosphate + Isopentenyl diphosphate <=> Geranylgeranyl diphosphate. trans,trans-Farnesyl diphosphate + Isopentenyl diphosphate <=> Diphosphate + Geranylgeranyl diphosphate (R02061, EC 2.5.1.29). Catalysed by geranylgeranyl diphosphate synthase, type I: BTO20_13560, BTO20_31630; geranylgeranyl diphosphate synthase, type II: BTO20_05130, BTO20_36125.

ADP-LDmanHep biosynthesis, sedoheptulose-7P => ADP-LDmanHep (module M00064, partly present)
1. Sedoheptulose 7-phosphate <=> D-glycero-beta-D-manno-Heptose 7-phosphate (R05645, EC 5.3.1.28). Catalysed by D-sedoheptulose 7-phosphate isomerase: BTO20_22100, BTO20_26435.
2. D-glycero-beta-D-manno-Heptose 7-phosphate <=> D-glycero-beta-D-manno-Heptose 1,7-bisphosphate. ATP + D-glycero-beta-D-manno-Heptose 7-phosphate <=> ADP + D-glycero-beta-D-manno-Heptose 1,7-bisphosphate (R05646, EC 2.7.1.167). Catalysed by D-beta-D-heptose 7-phosphate kinase / D-beta-D-heptose 1-phosphate adenosyltransferase: BTO20_26430.
3. D-glycero-beta-D-manno-Heptose 1,7-bisphosphate <=> D-glycero-beta-D-manno-Heptose 1-phosphate. Reaction R05647. No gene is listed for this step.
4. D-glycero-beta-D-manno-Heptose 1-phosphate <=> ADP-D-glycero-beta-D-manno-heptose. ATP + D-glycero-beta-D-manno-Heptose 1-phosphate <=> Diphosphate + ADP-D-glycero-beta-D-manno-heptose (R05644, EC 2.7.7.70). Catalysed by D-beta-D-heptose 7-phosphate kinase / D-beta-D-heptose 1-phosphate adenosyltransferase: BTO20_26430.
5. ADP-D-glycero-beta-D-manno-heptose <=> ADP-L-glycero-beta-D-manno-heptose. Reaction R05176. No gene is listed for this step.

C1-unit interconversion, prokaryotes (module M00140, partly present)
1. Tetrahydrofolate <=> 5,10-Methylenetetrahydrofolate. Reaction R00945 (BTO20_08245, BTO20_27645, BTO20_32600), as in step 4 of module M00975.
2. 5,10-Methylenetetrahydrofolate <=> 5,10-Methenyltetrahydrofolate. 5,10-Methylenetetrahydrofolate + NADP+ <=> 5,10-Methenyltetrahydrofolate + NADPH (R01220, EC 1.5.1.5). Catalysed by methylenetetrahydrofolate dehydrogenase (NADP+) / methenyltetrahydrofolate cyclohydrolase: BTO20_27125.
3. 5,10-Methenyltetrahydrofolate <=> 10-Formyltetrahydrofolate. 5,10-Methenyltetrahydrofolate + H2O <=> 10-Formyltetrahydrofolate + H+ (R01655, EC 3.5.4.9). Catalysed by methylenetetrahydrofolate dehydrogenase (NADP+) / methenyltetrahydrofolate cyclohydrolase: BTO20_27125.
4. 10-Formyltetrahydrofolate <=> Tetrahydrofolate. Reaction R00943. No gene is listed for this step.

Histidine degradation, histidine => N-formiminoglutamate => glutamate (module M00045, partly present)
1. L-Histidine <=> Urocanate. L-Histidine <=> Urocanate + Ammonia (R01168, EC 4.3.1.3). Catalysed by histidine ammonia-lyase: BTO20_04495, BTO20_24490, BTO20_34330.
2. Urocanate <=> 4-Imidazolone-5-propanoate. 4-Imidazolone-5-propanoate <=> Urocanate + H2O (R02914, EC 4.2.1.49). Catalysed by urocanate hydratase: BTO20_34340.
3. 4-Imidazolone-5-propanoate <=> N-Formimino-L-glutamate. 4-Imidazolone-5-propanoate + H2O <=> N-Formimino-L-glutamate (R02288, EC 3.5.2.7). Catalysed by imidazolonepropionase: BTO20_34355.
4. N-Formimino-L-glutamate <=> N-Formyl-L-glutamate. Reaction R02286. No gene is listed for this step.
5. N-Formyl-L-glutamate <=> L-Glutamate. Reaction R00525. No gene is listed for this step.

Isoleucine biosynthesis, pyruvate => 2-oxobutanoate (module M00535, partly present)
1. Pyruvate <=> (R)-2-Methylmalate. Reaction R07399. No gene is listed for this step.
2. (R)-2-Methylmalate <=> 2-Methylmaleate. (R)-2-Methylmalate <=> 2-Methylmaleate + H2O (R03896, EC 4.2.1.35). Catalysed by 3-isopropylmalate/(R)-2-methylmalate dehydratase large subunit: BTO20_23410; 3-isopropylmalate/(R)-2-methylmalate dehydratase small subunit: BTO20_23405.
3. 2-Methylmaleate <=> D-erythro-3-Methylmalate. 2-Methylmaleate + H2O <=> D-erythro-3-Methylmalate (R03898, EC 4.2.1.35). Catalysed by 3-isopropylmalate/(R)-2-methylmalate dehydratase large subunit: BTO20_23410; 3-isopropylmalate/(R)-2-methylmalate dehydratase small subunit: BTO20_23405.
4. D-erythro-3-Methylmalate <=> 2-Oxobutanoate. 2-Oxobutanoate + CO2 + NADH + H+ <=> D-erythro-3-Methylmalate + NAD+ (R00994, EC 1.1.1.85). Catalysed by 3-isopropylmalate dehydrogenase: BTO20_23480.

Catechol ortho-cleavage, catechol => 3-oxoadipate (module M00568, partly present)
1. Catechol <=> cis,cis-Muconate. Catechol + Oxygen <=> cis,cis-Muconate (R00817, EC 1.13.11.1). Catalysed by catechol 1,2-dioxygenase: BTO20_25620.
2. cis,cis-Muconate <=> (S)-5-Oxo-2,5-dihydrofuran-2-acetate. Reaction R06989. No gene is listed for this step.
3. (S)-5-Oxo-2,5-dihydrofuran-2-acetate <=> 2-Oxo-2,3-dihydrofuran-5-acetate (R06990, EC 5.3.3.4). Catalysed by muconolactone D-isomerase: BTO20_25615.
4. 2-Oxo-2,3-dihydrofuran-5-acetate <=> 3-Oxoadipate. 2-Oxo-2,3-dihydrofuran-5-acetate + H2O <=> 3-Oxoadipate (R02991, EC 3.1.1.24). Catalysed by 3-oxoadipate enol-lactonase: BTO20_25760.

Thiamine salvage pathway, HMP/HET => TMP (module M00899, partly present)
1. 5-(2-Hydroxyethyl)-4-methylthiazole <=> 4-Methyl-5-(2-phosphooxyethyl)thiazole. Reaction R04448. No gene is listed for this step.
2. New starting compound: 4-Amino-5-hydroxymethyl-2-methylpyrimidine <=> 4-Amino-2-methyl-5-(phosphooxymethyl)pyrimidine. ATP + 4-Amino-5-hydroxymethyl-2-methylpyrimidine <=> ADP + 4-Amino-2-methyl-5-(phosphooxymethyl)pyrimidine (R03471, EC 2.7.1.49). Catalysed by hydroxymethylpyrimidine/phosphomethylpyrimidine kinase: BTO20_31885.
3. 4-Amino-2-methyl-5-(phosphooxymethyl)pyrimidine <=> 4-Amino-5-hydroxymethyl-2-methylpyrimidine diphosphate. Reaction R04509 (BTO20_31885), as in step 7 of module M00895.
4. 4-Amino-5-hydroxymethyl-2-methylpyrimidine diphosphate + 4-Methyl-5-(2-phosphooxyethyl)thiazole <=> Thiamin monophosphate. 4-Amino-5-hydroxymethyl-2-methylpyrimidine diphosphate + 4-Methyl-5-(2-phosphooxyethyl)thiazole <=> Diphosphate + Thiamin monophosphate (R03223, EC 2.5.1.3). Catalysed by thiamine-phosphate pyrophosphorylase: BTO20_32035.

Polyamine biosynthesis, arginine => agmatine => putrescine => spermidine (module M00133, partly present)
1. L-Arginine <=> Agmatine. L-Arginine <=> Agmatine + CO2 (R00566, EC 4.1.1.19). Catalysed by arginine decarboxylase: BTO20_02765, BTO20_02785, BTO20_26275, BTO20_34690.
2. Agmatine <=> Putrescine. Agmatine + H2O <=> Putrescine + Urea (R01157, EC 3.5.3.11). Catalysed by agmatinase: BTO20_31640.
3. New starting compound: S-Adenosyl-L-methionine <=> S-Adenosylmethioninamine. Reaction R00178. No gene is listed for this step.
4. S-Adenosylmethioninamine + Putrescine <=> Spermidine. Reaction R01920. No gene is listed for this step.

GABA biosynthesis, eukaryotes, putrescine => GABA (module M00135, partly present)
1. Putrescine <=> N-Acetylputrescine. Reaction R01156. No gene is listed for this step.
2. N-Acetylputrescine <=> N4-Acetylaminobutanal. N-Acetylputrescine + H2O + Oxygen <=> N4-Acetylaminobutanal + Ammonia + Hydrogen peroxide (R04025, EC 1.4.3.4). Catalysed by monoamine oxidase: BTO20_12170, BTO20_15135, BTO20_25055.
3. N4-Acetylaminobutanal <=> 4-Acetamidobutanoate. N4-Acetylaminobutanal + NAD+ + H2O <=> 4-Acetamidobutanoate + NADH + H+ (R05050, EC 1.2.1.3). Catalysed by aldehyde dehydrogenase (NAD+): BTO20_10710, BTO20_10765, BTO20_22835, BTO20_24130, BTO20_30810, BTO20_32230, BTO20_34820.
4. 4-Acetamidobutanoate <=> 4-Aminobutanoate. Reaction R01987. No gene is listed for this step.

Catecholamine biosynthesis, tyrosine => dopamine => noradrenaline => adrenaline (module M00042, partly present)
1. L-Tyrosine <=> 3,4-Dihydroxy-L-phenylalanine. L-Tyrosine + Oxygen <=> 3,4-Dihydroxy-L-phenylalanine + H2O (R00731, EC 1.14.18.1). Catalysed by tyrosinase: BTO20_18015.
2. 3,4-Dihydroxy-L-phenylalanine <=> Dopamine. 3,4-Dihydroxy-L-phenylalanine <=> Dopamine + CO2 (R02080, EC 4.1.1.28). Catalysed by aromatic-L-amino-acid/L-tryptophan decarboxylase: BTO20_16255.
3. Dopamine <=> L-Noradrenaline. Reaction R02535. No gene is listed for this step.
4. L-Noradrenaline <=> L-Adrenaline. Reaction R02533. No gene is listed for this step.

Glycogen degradation, glycogen => glucose-6P (module M00855, partly present)
1. Starch <=> D-Glucose 1-phosphate. Starch + Orthophosphate <=> Amylose + D-Glucose 1-phosphate (R02111, EC 2.4.1.1). Catalysed by glycogen phosphorylase: BTO20_09975, BTO20_19370; 4-alpha-glucanotransferase: BTO20_15325.
2. D-Glucose 1-phosphate <=> D-Glucose 6-phosphate (R08639, EC 5.4.2.2). Catalysed by phosphoglucomutase: BTO20_24555.

Guanine ribonucleotide degradation, GMP => Urate (module M00959, partly present)
1. GMP <=> Guanosine. GMP + H2O <=> Guanosine + Orthophosphate (R01227, EC 3.1.3.5). Catalysed by 5'-nucleotidase: BTO20_23100; 5'/3'-nucleotidase: BTO20_03515.
2. Guanosine <=> Guanine. Guanosine + Orthophosphate <=> Guanine + alpha-D-Ribose 1-phosphate (R02147, EC 2.4.2.1). Catalysed by purine-nucleoside phosphorylase: BTO20_26820; purine-nucleoside/S-methyl-5'-thioadenosine phosphorylase / adenosine deaminase: BTO20_13645.
3. Guanine <=> Xanthine. Reaction R01676. No gene is listed for this step.
4. Xanthine <=> Urate. Reaction R02103 or R02107. No gene is listed for this step.

Further reactions
* Obtusifoliol <=> 4alpha-Methyl-5alpha-ergosta-8,14,24(28)-trien-3beta-ol. Obtusifoliol + 3 [Reduced NADPH---hemoprotein reductase] + 3 Oxygen <=> 4alpha-Methyl-5alpha-ergosta-8,14,24(28)-trien-3beta-ol + Formate + 3 [Oxidized NADPH---hemoprotein reductase] + 4 H2O (R05731, EC 1.14.14.154). Catalysed by sterol 14alpha-demethylase: BTO20_30830.
* 3-Hydroxypropionyl-CoA <=> Propenoyl-CoA. 3-Hydroxypropionyl-CoA <=> Propenoyl-CoA + H2O (R03045, EC 4.2.1.17). Catalysed by enoyl-CoA hydratase: BTO20_08110, BTO20_11110, BTO20_18375, BTO20_23770; 3-hydroxyacyl-CoA dehydrogenase / enoyl-CoA hydratase / 3-hydroxybutyryl-CoA epimerase: BTO20_30100.
* Propenoyl-CoA <=> Propanoyl-CoA. Propanoyl-CoA + NADP+ <=> Propenoyl-CoA + NADPH + H+ (R00919, EC 1.3.1.-). Catalysed by acrylyl-CoA reductase (NADPH): BTO20_24840.
* 2-Methylfumaryl-CoA <=> 3-Methylfumaryl-CoA (R09283, EC 5.4.1.3). Catalysed by 2-methylfumaryl-CoA isomerase: BTO20_23015.
* 3-Methylfumaryl-CoA <=> (3S)-Citramalyl-CoA. 3-Methylfumaryl-CoA + H2O <=> (3S)-Citramalyl-CoA (R09282, EC 4.2.1.153). Catalysed by 3-methylfumaryl-CoA hydratase: BTO20_25345.
* Lanosterol <=> 4,4-Dimethyl-5alpha-cholesta-8,14,24-trien-3beta-ol. Lanosterol + 3 [Reduced NADPH---hemoprotein reductase] + 3 Oxygen <=> 4,4-Dimethyl-5alpha-cholesta-8,14,24-trien-3beta-ol + Formate + 3 [Oxidized NADPH---hemoprotein reductase] + 4 H2O (R05640, EC 1.14.14.154). Catalysed by sterol 14alpha-demethylase: BTO20_30830.
* 4-Hydroxybutyryl-CoA <=> Crotonoyl-CoA. 4-Hydroxybutyryl-CoA <=> Crotonoyl-CoA + H2O (R10782, EC 4.2.1.120). Catalysed by 4-hydroxybutyryl-CoA dehydratase / vinylacetyl-CoA-Delta-isomerase: BTO20_21570.
* 2-Hydroxymuconate <=> gamma-Oxalocrotonate (R03966, EC 5.3.2.6). Catalysed by 4-oxalocrotonate tautomerase: BTO20_16640.
* 2-Hydroxy-5-methyl-cis,cis-muconate <=> 2-Oxo-5-methyl-cis-muconate (R05389, EC 5.3.2.6). Catalysed by 4-oxalocrotonate tautomerase: BTO20_16640.
* OPC8-CoA <=> trans-2-Enoyl-OPC8-CoA. OPC8-CoA + FAD <=> trans-2-Enoyl-OPC8-CoA + FADH2 (R07888, EC 1.3.3.6). Catalysed by acyl-CoA oxidase: BTO20_12545.
* 3-Oxo-OPC8-CoA <=> OPC6-CoA. OPC6-CoA + Acetyl-CoA <=> CoA + 3-Oxo-OPC8-CoA (R07891, EC 2.3.1.16). Catalysed by acetyl-CoA acyltransferase: BTO20_08050, BTO20_08545, BTO20_10520, BTO20_18985.
* OPC6-CoA <=> trans-2-Enoyl-OPC6-CoA. OPC6-CoA + FAD <=> trans-2-Enoyl-OPC6-CoA + FADH2 (R07892, EC 1.3.3.6). Catalysed by acyl-CoA oxidase: BTO20_12545.
* 3-Oxo-OPC6-CoA <=> OPC4-CoA. OPC4-CoA + Acetyl-CoA <=> CoA + 3-Oxo-OPC6-CoA (R07895, EC 2.3.1.16). Catalysed by acetyl-CoA acyltransferase: BTO20_08050, BTO20_08545, BTO20_10520, BTO20_18985.
* OPC4-CoA <=> trans-2-Enoyl-OPC4-CoA. OPC4-CoA + FAD <=> trans-2-Enoyl-OPC4-CoA + FADH2 (R07896, EC 1.3.3.6). Catalysed by acyl-CoA oxidase: BTO20_12545.
* 3-Oxo-OPC4-CoA <=> (+)-7-Isojasmonic acid CoA. (+)-7-Isojasmonic acid CoA + Acetyl-CoA <=> CoA + 3-Oxo-OPC4-CoA (R07899, EC 2.3.1.16). Catalysed by acetyl-CoA acyltransferase: BTO20_08050, BTO20_08545, BTO20_10520, BTO20_18985.
* (2S)-Ethylmalonyl-CoA <=> (2R)-Ethylmalonyl-CoA (R09979, EC 5.1.99.1). Catalysed by methylmalonyl-CoA/ethylmalonyl-CoA epimerase: BTO20_09945.
* 2-Oxoglutarate <=> L-Glutamate. L-Glutamate + NADP+ + H2O <=> 2-Oxoglutarate + Ammonia + NADPH + H+ (R00248, EC 1.4.1.13, 1.4.1.3, 1.4.1.4). Catalysed by glutamate dehydrogenase (NAD(P)+): BTO20_02745, BTO20_32725, BTO20_33285; glutamate dehydrogenase (NADP+): BTO20_07545; glutamate synthase (NADPH) large chain: BTO20_01965, BTO20_17775; glutamate synthase (NADPH) small chain: gltD (BTO20_01970).
* D-Erythrose 4-phosphate + Glycerone phosphate <=> Sedoheptulose 1,7-bisphosphate. Sedoheptulose 1,7-bisphosphate <=> Glycerone phosphate + D-Erythrose 4-phosphate (R01829, EC 4.1.2.13). Catalysed by fructose-bisphosphate aldolase, class I: BTO20_16280; fructose-bisphosphate aldolase, class II: BTO20_03385, BTO20_32245.
* 5'-Methylthioadenosine <=> S-Methyl-5-thio-D-ribose 1-phosphate. 5'-Methylthioadenosine + Orthophosphate <=> Adenine + S-Methyl-5-thio-D-ribose 1-phosphate (R01402, EC 2.4.2.28). Catalysed by 5'-methylthioadenosine phosphorylase: BTO20_05305; purine-nucleoside/S-methyl-5'-thioadenosine phosphorylase / adenosine deaminase: BTO20_13645.
* Cobalt-sirohydrochlorin <=> Cobalt-factor III. Cobalt-sirohydrochlorin + S-Adenosyl-L-methionine <=> Cobalt-factor III + S-Adenosyl-L-homocysteine (R05808, EC 2.1.1.151). Catalysed by precorrin-2 C20-methyltransferase / precorrin-3B C17-methyltransferase: BTO20_14155.
* Cobalt-precorrin 4 <=> Cobalt-precorrin 5A. Cobalt-precorrin 4 + S-Adenosyl-L-methionine <=> Cobalt-precorrin 5A + S-Adenosyl-L-homocysteine (R05810, EC 2.1.1.271). Catalysed by precorrin-4/cobalt-precorrin-4 C11-methyltransferase: BTO20_14130.
* Cobalt-precorrin 6 <=> Cobalt-dihydro-precorrin 6. Cobalt-precorrin 6 + NADH + H+ <=> Cobalt-dihydro-precorrin 6 + NAD+ (R05812, EC 1.3.1.106). Catalysed by precorrin-6A/cobalt-precorrin-6A reductase: BTO20_14135.
* Cobalt-dihydro-precorrin 6 <=> Cobalt-precorrin 7. Cobalt-dihydro-precorrin 6 + S-Adenosyl-L-methionine <=> Cobalt-precorrin 7 + S-Adenosyl-L-homocysteine + CO2 (R07774, EC 2.1.1.196). Catalysed by precorrin-6B C5,15-methyltransferase / cobalt-precorrin-6B C5,C15-methyltransferase: BTO20_14125.
* Cobalt-precorrin 7 <=> Cobalt-precorrin 8. Cobalt-precorrin 7 + S-Adenosyl-L-methionine <=> Cobalt-precorrin 8 + S-Adenosyl-L-homocysteine (R07775, EC 2.1.1.289). Catalysed by precorrin-6B C5,15-methyltransferase / cobalt-precorrin-6B C5,C15-methyltransferase: BTO20_14125.
* Cobalt-precorrin 8 <=> Cobyrinate (R05814, EC 5.4.99.60). Catalysed by precorrin-8X/cobalt-precorrin-8 methylmutase: BTO20_14160.
* Cobyrinate <=> Cob(II)yrinate a,c diamide. Cobyrinate + 2 L-Glutamine + 2 ATP + 2 H2O <=> Cob(II)yrinate a,c diamide + 2 L-Glutamate + 2 ADP + 2 Orthophosphate (R05815, EC 6.3.5.11). Catalysed by cobyrinic acid a,c-diamide synthase: BTO20_22565.
* trans-Anhydromevalonate 5-phosphate <=> Isopentenyl phosphate. trans-Anhydromevalonate 5-phosphate <=> Isopentenyl phosphate + CO2 (R12895, EC 4.1.1.126). Catalysed by flavin prenyltransferase: BTO20_01350, BTO20_30045.
* 5-Methylphenazine-1-carboxylate <=> Pyocyanine. 5-Methylphenazine-1-carboxylate + NADH + Oxygen <=> Pyocyanine + NAD+ + CO2 + H2O (R11346, EC 1.14.13.218). Catalysed by 5-methylphenazine-1-carboxylate 1-monooxygenase: BTO20_14290.
* Dolichyl phosphate D-mannose + [Protein]-L-serine <=> (Man)1 (Ser/Thr)1. Dolichyl phosphate D-mannose + [Protein]-L-serine <=> Dolichyl phosphate + G13027 (R07620, EC 2.4.1.109). Catalysed by dolichyl-phosphate-mannose-protein mannosyltransferase: BTO20_07505.
* 5-Aminopentanoate <=> 5-Oxopentanoate. 5-Aminopentanoate + 2-Oxoglutarate <=> 5-Oxopentanoate + L-Glutamate (R02274, EC 2.6.1.48). Catalysed by 4-aminobutyrate aminotransferase / (S)-3-amino-2-methylpropionate transaminase / 5-aminovalerate transaminase: BTO20_08925, BTO20_19255, BTO20_33290.
* 5-Oxopentanoate <=> Glutarate. 5-Oxopentanoate + NAD+ + H2O <=> Glutarate + NADH + H+ (R02401, EC 1.2.1.20). Catalysed by succinate-semialdehyde dehydrogenase / glutarate-semialdehyde dehydrogenase: BTO20_01995, BTO20_02875, BTO20_24415, BTO20_28990, BTO20_31070, BTO20_33280, BTO20_37135.
* Glutaryl-CoA <=> Crotonoyl-CoA. Glutaryl-CoA + Electron-transferring flavoprotein <=> Crotonoyl-CoA + Reduced electron-transferring flavoprotein + CO2 (R02488, EC 1.3.8.6). Catalysed by glutaryl-CoA dehydrogenase: BTO20_08945, BTO20_21210, BTO20_23025.
* L-2-Aminoadipate 6-semialdehyde <=> L-2-Aminoadipate (R13037). Catalysed by L-aminoadipate-semialdehyde dehydrogenase: BTO20_26560.
* Hydroxypyruvate <=> D-Glycerate. D-Glycerate + NAD+ <=> Hydroxypyruvate + NADH + H+ (R01388, EC 1.1.1.26). Catalysed by glyoxylate reductase: BTO20_28710.
* D-Glycerate <=> 2-Phospho-D-glycerate. D-Glycerate + ATP <=> 2-Phospho-D-glycerate + ADP (R08572, EC 2.7.1.165). Catalysed by glycerate 2-kinase: BTO20_17370, BTO20_22875, BTO20_24460, BTO20_37180.
* 2-Phosphoglycolate <=> Glycolate. 2-Phosphoglycolate + H2O <=> Glycolate + Orthophosphate (R01334, EC 3.1.3.18). Catalysed by phosphoglycolate phosphatase: BTO20_13185, BTO20_28845, BTO20_34980.
* Glycolate + Oxygen <=> Glyoxylate + Hydrogen peroxide (R00475, EC 1.1.3.15). Catalysed by glycolate dehydrogenase FAD-linked subunit: BTO20_09315, BTO20_34905, BTO20_36475; glycolate dehydrogenase FAD-binding subunit: BTO20_36470; glycolate dehydrogenase iron-sulfur subunit: BTO20_36465.
* 3-Ketoglutaryl-[acp] methyl ester <=> 3-Hydroxyglutaryl-[acp] methyl ester. 3-Ketoglutaryl-[acp] methyl ester + NADPH + H+ <=> 3-Hydroxyglutaryl-[acp] methyl ester + NADP+ (R10116, EC 1.1.1.100). Catalysed by 3-oxoacyl-[acyl-carrier protein] reductase: BTO20_04550, BTO20_06330, BTO20_10440, BTO20_10510, BTO20_12940, BTO20_21530, BTO20_21680, BTO20_24185, BTO20_24255, BTO20_33635, BTO20_34600, BTO20_35055.
* 3-Ketopimeloyl-[acp] methyl ester <=> 3-Hydroxypimeloyl-[acp] methyl ester. 3-Ketopimeloyl-[acp] methyl ester + NADPH + H+ <=> 3-Hydroxypimeloyl-[acp] methyl ester + NADP+ (R10120, EC 1.1.1.100). Catalysed by 3-oxoacyl-[acyl-carrier protein] reductase: BTO20_04550, BTO20_06330, BTO20_10440, BTO20_10510, BTO20_12940, BTO20_21530, BTO20_21680, BTO20_24185, BTO20_24255, BTO20_33635, BTO20_34600, BTO20_35055.
* D-Ribulose 1-phosphate <=> Glycerone phosphate. D-Ribulose 1-phosphate <=> Glycerone phosphate + Glycolaldehyde (R12696, EC 4.1.2.17). Catalysed by L-fuculose-phosphate aldolase: BTO20_33460.
* 4-Hydroxy-3-polyprenylbenzoate <=> 2-Polyprenylphenol. 2-Polyprenylphenol + CO2 <=> 4-Hydroxy-3-polyprenylbenzoate (R04985, EC 4.1.1.98). Catalysed by flavin prenyltransferase: BTO20_01350, BTO20_30045.
* 2-Methoxy-6-all-trans-polyprenyl-1,4-benzoquinol <=> 5-Methoxy-2-methyl-3-(all-trans-polyprenyl)benzene-1,4-diol. S-Adenosyl-L-methionine + 2-Methoxy-6-all-trans-polyprenyl-1,4-benzoquinol <=> S-Adenosyl-L-homocysteine + 5-Methoxy-2-methyl-3-(all-trans-polyprenyl)benzene-1,4-diol (R09737, EC 2.1.1.201). Catalysed by demethylmenaquinone methyltransferase / 2-methoxy-6-polyprenyl-1,4-benzoquinol methylase: BTO20_05565.
* UDP-glucose <=> UDP-glucuronate. UDP-glucose + H2O + 2 NAD+ <=> UDP-glucuronate + 2 NADH + 2 H+ (R00286, EC 1.1.1.22). Catalysed by UDPglucose 6-dehydrogenase: BTO20_26415, BTO20_32830.
* Xylitol <=> D-Xylulose. Xylitol + NAD+ <=> D-Xylulose + NADH + H+ (R01896, EC 1.1.1.14). Catalysed by L-iditol 2-dehydrogenase: BTO20_15675.
* D-Xylulose <=> D-Xylulose 5-phosphate. ATP + D-Xylulose <=> ADP + D-Xylulose 5-phosphate (R01639, EC 2.7.1.17). Catalysed by xylulokinase: BTO20_15670, BTO20_17560, BTO20_17580.
* 4-Methylbenzyl alcohol <=> p-Tolualdehyde. 4-Methylbenzyl alcohol + NAD+ <=> p-Tolualdehyde + NADH + H+ (R05282, EC 1.1.1.90). Catalysed by aryl-alcohol dehydrogenase: BTO20_25065.
* 2-Methylbenzyl alcohol <=> 2-Methylbenzaldehyde. 2-Methylbenzyl alcohol + NAD+ <=> 2-Methylbenzaldehyde + NADH + H+ (R05348, EC 1.1.1.90). Catalysed by aryl-alcohol dehydrogenase: BTO20_25065.
* 3-Methylbenzyl alcohol <=> 3-Methylbenzaldehyde. 3-Methylbenzyl alcohol + NAD+ <=> 3-Methylbenzaldehyde + NADH + H+ (R05347, EC 1.1.1.90). Catalysed by aryl-alcohol dehydrogenase: BTO20_25065.
* 2-(1,2-Epoxy-1,2-dihydrophenyl)acetyl-CoA <=> 2-Oxepin-2(3H)-ylideneacetyl-CoA (R09837, EC 5.3.3.18). Catalysed by 2-(1,2-epoxy-1,2-dihydrophenyl)acetyl-CoA isomerase: BTO20_13255, BTO20_24210, BTO20_25785.
* 3-Oxo-5,6-dehydrosuberyl-CoA <=> 5-Carboxy-2-pentenoyl-CoA. 3-Oxo-5,6-dehydrosuberyl-CoA + CoA <=> 5-Carboxy-2-pentenoyl-CoA + Acetyl-CoA (R09839, EC 2.3.1.223). Catalysed by 2-(1,2-epoxy-1,2-dihydrophenyl)acetyl-CoA isomerase: BTO20_13255, BTO20_24210, BTO20_25785.
* 5-Carboxy-2-pentenoyl-CoA <=> (3S)-3-Hydroxyadipyl-CoA. 5-Carboxy-2-pentenoyl-CoA + H2O <=> (3S)-3-Hydroxyadipyl-CoA (R06942, EC 4.2.1.17). Catalysed by enoyl-CoA hydratase: BTO20_08110, BTO20_11110, BTO20_18375, BTO20_23770; 3-hydroxyacyl-CoA dehydrogenase / enoyl-CoA hydratase / 3-hydroxybutyryl-CoA epimerase: BTO20_30100.
* (3S)-3-Hydroxyadipyl-CoA <=> 3-Oxoadipyl-CoA. (3S)-3-Hydroxyadipyl-CoA + NAD+ <=> 3-Oxoadipyl-CoA + NADH + H+ (R06941, EC 1.1.1.157, 1.1.1.35). Catalysed by 3-hydroxybutyryl-CoA dehydrogenase: BTO20_04890, BTO20_27225; 3-hydroxyacyl-CoA dehydrogenase / enoyl-CoA hydratase / 3-hydroxybutyryl-CoA epimerase: BTO20_30100.
* 3-Oxoadipyl-CoA <=> Succinyl-CoA. Succinyl-CoA + Acetyl-CoA <=> CoA + 3-Oxoadipyl-CoA (R00829, EC 2.3.1.16). Catalysed by acetyl-CoA acyltransferase: BTO20_08050, BTO20_08545, BTO20_10520, BTO20_18985.
* L-Galactose <=> L-Galactono-1,4-lactone. L-Galactose + NAD+ <=> L-Galactono-1,4-lactone + NADH + H+ (R07675, EC 1.1.1.122). Catalysed by D-threo-aldose 1-dehydrogenase: BTO20_27770.
* Oxaloacetate <=> L-Aspartate. L-Aspartate + 2-Oxoglutarate <=> Oxaloacetate + L-Glutamate (R00355, EC 2.6.1.1). Catalysed by aspartate aminotransferase: BTO20_00360.
* Pyruvate <=> L-Alanine. L-Alanine + 2-Oxoglutarate <=> Pyruvate + L-Glutamate (R00258, EC 2.6.1.2). Catalysed by alanine-synthesizing transaminase: BTO20_32780.
* 5,10-Methylenetetrahydromethanopterin <=> 5-Methyl-5,6,7,8-tetrahydromethanopterin. 5,10-Methylenetetrahydromethanopterin + Reduced coenzyme F420 <=> 5-Methyl-5,6,7,8-tetrahydromethanopterin + Coenzyme F420 (R04464, EC 1.5.98.2). Catalysed by 5,10-methylenetetrahydromethanopterin reductase: BTO20_10285, BTO20_23080, BTO20_34590.
* (6Z,9Z,12Z,15Z,18Z,21Z)-Tetracosahexaenoyl-CoA => (2E,6Z,9Z,12Z,15Z,18Z,21Z)-Tetracosaheptaenoyl-CoA. (6Z,9Z,12Z,15Z,18Z,21Z)-Tetracosahexaenoyl-CoA + Oxygen <=> (2E,6Z,9Z,12Z,15Z,18Z,21Z)-Tetracosaheptaenoyl-CoA + Hydrogen peroxide (R07934, EC 1.3.3.6). Catalysed by acyl-CoA oxidase: BTO20_12545.
* (6Z,9Z,12Z,15Z,18Z)-Tetracosapentaenoyl-CoA => (2E,6Z,9Z,12Z,15Z,18Z)-Tetracosahexaenoyl-CoA. (6Z,9Z,12Z,15Z,18Z)-Tetracosapentaenoyl-CoA + Oxygen <=> (2E,6Z,9Z,12Z,15Z,18Z)-Tetracosahexaenoyl-CoA + Hydrogen peroxide (R07950, EC 1.3.3.6). Catalysed by acyl-CoA oxidase: BTO20_12545.
* Anthraniloyl-CoA <=> 2-Methylquinolin-4-ol. Anthraniloyl-CoA + 2 Malonyl-CoA <=> 2-Methylquinolin-4-ol + 3 CO2 + 3 CoA (R12049, EC 2.3.1.-). Catalysed by acyl carrier protein: BTO20_13095, BTO20_14735, BTO20_24575.
* Indoleglycerol phosphate <=> Indole. Indoleglycerol phosphate <=> Indole + D-Glyceraldehyde 3-phosphate (R02340, EC 4.2.1.20). Catalysed by tryptophan synthase alpha chain: BTO20_17795; tryptophan synthase beta chain: BTO20_17800; tryptophan synthase beta chain: BTO20_17330.
* Ammonia <=> Hydroxylamine. Ammonia + Oxygen + Ubiquinol <=> Hydroxylamine + H2O + Ubiquinone (R00148, EC 1.14.99.39). Catalysed by methane/ammonia monooxygenase subunit B: BTO20_38260; methane/ammonia monooxygenase subunit C: BTO20_38250.
* Acetate <=> Acetyl-CoA. ATP + Acetate + CoA <=> AMP + Diphosphate + Acetyl-CoA (R00235, EC 6.2.1.1). Catalysed by acetyl-CoA synthetase: BTO20_03680, BTO20_28265, BTO20_29550.
* 5,10-Methylenetetrahydrofolate <=> 5-Methyltetrahydrofolate. 5-Methyltetrahydrofolate + NAD+ <=> 5,10-Methylenetetrahydrofolate + NADH + H+ (R07168, EC 1.5.1.54). Catalysed by methylenetetrahydrofolate reductase (NADH): BTO20_00815.
* 2-Oxo-3-hydroxy-4-phosphobutanoate <=> O-Phospho-4-hydroxy-L-threonine. O-Phospho-4-hydroxy-L-threonine + 2-Oxoglutarate <=> 2-Oxo-3-hydroxy-4-phosphobutanoate + L-Glutamate (R05085, EC 2.6.1.52). Catalysed by phosphoserine aminotransferase: BTO20_29730.
